# Cardiolipin Biosynthesis CL(16:0/18:2(9Z,12Z)/18:2(9Z,12Z)/16:1(9Z)) (SMP0068730, PW069743)

Organism: Mus musculus
Category: Metabolic

## Summary
Cardiolipin (CL) is an important component of the inner mitochondrial membrane where it constitutes about 20% of the total lipid composition. It is essential for the optimal function of numerous enzymes that are involved in mitochondrial energy metabolism (Wikipedia). Cardiolipin biosynthesis occurs mainly in the mitochondria, but there also exists an alternative synthesis route for CDP-diacylglycerol that takes place in the endoplasmic reticulum. This second route may supplement this pathway. All membrane-localized enzymes are coloured dark green in the image. First, dihydroxyacetone phosphate (or glycerone phosphate) from glycolysis is used by the cytosolic enzyme glycerol-3-phosphate dehydrogenase [NAD(+)] to synthesize sn-glycerol 3-phosphate. Second, the mitochondrial outer membrane enzyme glycerol-3-phosphate acyltransferase esterifies an acyl-group to the sn-1 position of sn-glycerol 3-phosphate to form 1-acyl-sn-glycerol 3-phosphate (lysophosphatidic acid or LPA). Third, the enzyme 1-acyl-sn-glycerol-3-phosphate acyltransferase converts LPA into phosphatidic acid (PA or 1,2-diacyl-sn-glycerol 3-phosphate) by esterifying an acyl-group to the sn-2 position of the glycerol backbone. PA is then transferred to the inner mitochondrial membrane to continue cardiolipin synthesis. Fourth, magnesium-dependent phosphatidate cytidylyltransferase catalyzes the conversion of PA into CDP-diacylglycerol. Fifth, CDP-diacylglycerol--glycerol-3-phosphate 3-phosphatidyltransferase synthesizes phosphatidylglycerophosphate (PGP). Sixth, phosphatidylglycerophosphatase and protein-tyrosine phosphatase dephosphorylates PGP to form phosphatidylglycerol (PG). Last, cardiolipin synthase catalyzes the synthesis of cardiolipin by transferring a phosphatidyl group from a second CDP-diacylglycerol to PG. It requires a divalent metal cation cofactor.

## Reactions and transport
1. NADH + Dihydroxyacetone phosphate + Hydrogen Ion => NAD + Glycerol 3-phosphate; catalyst: Glycerol-3-phosphate dehydrogenase [NAD(+)], cytoplasmic (Gpd1)
2. Palmityl-CoA + Glycerol 3-phosphate => Coenzyme A + LPA(16:0/0:0); catalyst: Glycerol-3-phosphate acyltransferase 1, mitochondrial (Gpam)
3. Linoleoyl-CoA + LPA(16:0/0:0) => Coenzyme A + PA(16:0/18:2(9Z,12Z)); catalyst: 1-acyl-sn-glycerol-3-phosphate acyltransferase epsilon (Agpat5)
4. Transport: PA(16:0/18:2(9Z,12Z)) [Mitochondrial Outer Membrane] => PA(16:0/18:2(9Z,12Z)) [Mitochondrial Inner Membrane]
5. Cytidine triphosphate + PA(16:0/18:2(9Z,12Z)) => CDP-DG(16:0/18:2(9Z,12Z)) + Pyrophosphate; catalyst: Phosphatidate cytidylyltransferase 2 (Cds2); EC 2.7.7.41
6. CDP-DG(16:0/18:2(9Z,12Z)) + Glycerol 3-phosphate => Cytidine monophosphate + PGP(16:0/18:2(9Z,12Z)); catalyst: CDP-diacylglycerol--glycerol-3-phosphate 3-phosphatidyltransferase, mitochondrial (Pgs1); EC 2.7.8.5
7. Water + PGP(16:0/18:2(9Z,12Z)) => PG(16:0/18:2(9Z,12Z)) + Phosphate; catalyst: Phosphatidylglycerophosphatase and protein-tyrosine phosphatase 1 (Ptpmt1)
8. CDP-DG(18:2(9Z,12Z)/16:1(9Z)) + PG(16:0/18:2(9Z,12Z)) => Cytidine monophosphate + CL(16:0/18:2(9Z,12Z)/18:2(9Z,12Z)/16:1(9Z)); catalyst: Cardiolipin synthase (CMP-forming) (Crls1)

## Linked pathways
Glycolysis via Dihydroxyacetone phosphate

## Proteins
Glycerol-3-phosphate acyltransferase 1, mitochondrial (Gpam, Q61586); Phosphatidylglycerophosphatase and protein-tyrosine phosphatase 1 (Ptpmt1, Q66GT5); CDP-diacylglycerol--glycerol-3-phosphate 3-phosphatidyltransferase, mitochondrial (Pgs1, Q8BHF7); Phosphatidate cytidylyltransferase 2 (Cds2, Q99L43); 1-acyl-sn-glycerol-3-phosphate acyltransferase epsilon (Agpat5, Q9D1E8); Cardiolipin synthase (CMP-forming) (Crls1, Q80ZM8); Glycerol-3-phosphate dehydrogenase [NAD(+)], cytoplasmic (Gpd1, P13707)

## Metabolites
CDP-DG(16:0/18:2(9Z,12Z)); CDP-DG(18:2(9Z,12Z)/16:1(9Z)); CL(16:0/18:2(9Z,12Z)/18:2(9Z,12Z)/16:1(9Z)); Coenzyme A; Cytidine monophosphate; Cytidine triphosphate; Dihydroxyacetone phosphate; Glycerol 3-phosphate; Hydrogen Ion; LPA(16:0/0:0); Linoleoyl-CoA; NAD; NADH; PA(16:0/18:2(9Z,12Z)); PG(16:0/18:2(9Z,12Z)); PGP(16:0/18:2(9Z,12Z)); Palmityl-CoA; Phosphate; Pyrophosphate; Water